One subsystem of mutant_ilvE (IdunBurgos/SteadierCom-Case-Studies), a genome-scale metabolic model of an organism or community that the file does not name: 4 reactions and 2 genes.
The model file names no subsystems; reactions are grouped by the subsystem or pathway that their identifiers have in BiGG, VMH, KEGG or MetaCyc, so a group may be only a fragment of its pathway.

1. ATP maintenance requirement, EC 3.6.1.5, 3.6.3.34, 3.6.3.20, 3.6.3.53, 3.6.3.8, 3.6.3.32, 3.6.4.12, 3.6.3.48, 3.6.3.40, 3.6.3.9, 3.6.3.23, 3.6.3.22, 3.6.3.54, 3.6.3.1, 3.6.1.8, 3.6.3.29, 3.6.3.17, 3.6.3.50, 3.6.3.39, 3.6.3.19, 3.6.3.4, 3.6.3.35, 3.6.3.16, 3.6.4.4, 3.6.3.37, 3.6.4.8, 3.6.3.31, 3.6.3.6, 3.6.4.5, 3.6.3.52, 3.6.3.2, 3.6.3.14, 3.6.3.51, 3.6.3.25, 3.6.3.38, 3.6.3.33, 3.6.3.43, 3.6.4.10, 3.6.4.13, 3.6.3.3, 3.6.3.10, 3.6.3.24, 3.6.3.44, 3.6.3.15, 3.6.3.5, 3.6.1.3, 3.6.1.15, 3.6.4.2, 3.6.4.3, 3.6.3.42, 3.6.3.11, 3.6.3.28, 3.6.3.30, 3.6.4.1, 3.6.4.11, 3.6.3.47, 3.6.4.6, 3.6.3.36, 3.6.3.21, 3.6.3.12, 3.6.3.18, 3.6.3.26, 3.6.3.27, 3.6.3.7, 3.6.4.9, 3.6.4.7, 3.6.3.46, 3.6.3.41, 3.6.3.49
   ATP + H2O => ADP + H+ + Phosphate  (cytosol)

2. Nucleoside-triphosphatase (ATP), EC 3.6.1.5, 3.6.3.34, 3.6.3.20, 3.6.3.53, 3.6.3.8, 3.6.3.32, 3.6.4.12, 3.6.3.48, 3.6.3.40, 3.6.3.9, 3.6.3.23, 3.6.3.22, 3.6.3.54, 3.6.3.1, 3.6.1.8, 3.6.3.29, 3.6.3.17, 3.6.3.50, 3.6.3.39, 3.6.3.19, 3.6.3.4, 3.6.3.35, 3.6.3.16, 3.6.4.4, 3.6.3.37, 3.6.4.8, 3.6.3.31, 3.6.3.6, 3.6.4.5, 3.6.3.52, 3.6.3.2, 3.6.3.14, 3.6.3.51, 3.6.3.25, 3.6.3.38, 3.6.3.33, 3.6.3.43, 3.6.4.10, 3.6.4.13, 3.6.3.3, 3.6.3.10, 3.6.3.24, 3.6.3.44, 3.6.3.15, 3.6.3.5, 3.6.1.3, 3.6.1.15, 3.6.4.2, 3.6.4.3, 3.6.3.42, 3.6.3.11, 3.6.3.28, 3.6.3.30, 3.6.4.1, 3.6.4.11, 3.6.3.47, 3.6.4.6, 3.6.3.36, 3.6.3.21, 3.6.3.12, 3.6.3.18, 3.6.3.26, 3.6.3.27, 3.6.3.7, 3.6.4.9, 3.6.4.7, 3.6.3.46, 3.6.3.41, 3.6.3.49
   ATP + H2O => ADP + H+ + Phosphate  (cytosol)
   Genes: hscC or rsgA

3. E. coli biomass objective function (iML1515) - core - with 75.37 GAM estimate
   0.000223 10-Formyltetrahydrofolate [cytosol] + 2.6e-05 [2Fe-2S] iron-sulfur cluster [cytosol] + 0.000223 2-Octaprenyl-6-hydroxyphenol [cytosol] + 0.00026 [4Fe-4S] iron-sulfur cluster [cytosol] + 0.513689 L-Alanine [cytosol] + 0.000223 S-Adenosyl-L-methionine [cytosol] + 0.295792 L-Arginine [cytosol] + 0.241055 L-Asparagine [cytosol] + 0.241055 L-Aspartate [cytosol] + 75.5522 ATP [cytosol] + 0.0002 Biotin [cytosol] + 0.005205 Calcium [cytosol] + 0.005205 Chloride [cytosol] + 0.000576 CoA [cytosol] + 2.5e-05 Co2+ [cytosol] + 0.133508 CTP [cytosol] + 0.000709 Copper [cytosol] + 0.09158 L-Cysteine [cytosol] + 0.026166 DATP [cytosol] + 0.027017 DCTP [cytosol] + 0.027017 DGTP [cytosol] + 0.026166 DTTP [cytosol] + 0.000223 FAD [cytosol] + 0.006715 Fe2+ [cytosol] + 0.007808 Iron (Fe3+) [cytosol] + 0.26316 L-Glutamine [cytosol] + 0.26316 L-Glutamate [cytosol] + 0.612638 Glycine [cytosol] + 0.215096 GTP [cytosol] + 70.0288 H2O [cytosol] + 0.094738 L-Histidine [cytosol] + 0.290529 L-Isoleucine [cytosol] + 0.195193 Potassium [cytosol] + 0.019456 KDO(2)-lipid IV(A) [extracellular space] + 0.450531 L-Leucine [cytosol] + 0.343161 L-Lysine [cytosol] + 0.153686 L-Methionine [cytosol] + 0.008675 Magnesium [cytosol] + 0.000223 5,10-Methylenetetrahydrofolate [cytosol] + 0.000691 Manganese [cytosol] + 7e-06 Molybdate [cytosol] + 0.013894 Two disacharide linked murein units, pentapeptide crosslinked tetrapeptide (A2pm->D-ala) (middle of chain) [periplasm] + 0.001831 NAD+ [cytosol] + 0.000447 NADP+ [cytosol] + 0.013013 Ammonium [cytosol] + 0.000323 Nickel [cytosol] + 0.063814 Phosphatidylethanolamine (dihexadecanoyl, n-C16:0) [periplasm] + 0.075214 Phosphatidylethanolamine (dihexadec-9enoyl, n-C16:1) [periplasm] + 0.185265 L-Phenylalanine [cytosol] + 0.000223 Protoheme [cytosol] + 0.221055 L-Proline [cytosol] + 0.000223 Pyridoxal 5'-phosphate [cytosol] + 0.000223 Riboflavin [cytosol] + 0.215792 L-Serine [cytosol] + 0.000223 Siroheme [cytosol] + 0.004338 Sulfate [cytosol] + 9.8e-05 Succinyl-CoA [cytosol] + 0.000223 5,6,7,8-Tetrahydrofolate [cytosol] + 0.000223 Thiamine diphosphate [cytosol] + 0.253687 L-Threonine [cytosol] + 0.056843 L-Tryptophan [cytosol] + 0.137896 L-Tyrosine [cytosol] + 5.5e-05 Undecaprenyl diphosphate [cytosol] + 0.144104 UTP [cytosol] + 0.423162 L-Valine [cytosol] + 0.000341 Zinc [cytosol] => 75.3772 ADP [cytosol] + 75.3772 H+ [cytosol] + 75.3732 Phosphate [cytosol] + 0.773903 Diphosphate [cytosol]

4. E. coli biomass objective function (iML1515) - WT - with 75.37 GAM estimate
   0.000223 10-Formyltetrahydrofolate [cytosol] + 0.000223 2-Demethylmenaquinol 8 [cytosol] + 2.5e-05 [2Fe-2S] iron-sulfur cluster [cytosol] + 0.000248 [4Fe-4S] iron-sulfur cluster [cytosol] + 0.000223 5-Methyltetrahydrofolate [cytosol] + 0.000279 Acetyl-CoA [cytosol] + 0.000223 Adenosylcobalamin [cytosol] + 0.499149 L-Alanine [cytosol] + 0.000223 S-Adenosyl-L-methionine [cytosol] + 0.28742 L-Arginine [cytosol] + 0.234232 L-Asparagine [cytosol] + 0.234232 L-Aspartate [cytosol] + 75.5522 ATP [cytosol] + 2e-06 Biotin [cytosol] + 0.004952 Calcium [cytosol] + 0.000223 Chorismate [cytosol] + 0.004952 Chloride [cytosol] + 0.002944 Cardiolipin (tetrahexadecanoyl, n-C16:0) [periplasm] + 0.00229 Cardiolipin (tetrahexadec-9-enoyl, n-C16:1) [periplasm] + 0.00118 Cardiolipin (tetraoctadec-11-enoyl, n-C18:1) [periplasm] + 0.000168 CoA [cytosol] + 2.4e-05 Co2+ [cytosol] + 0.008151 Core oligosaccharide lipid A [extracellular space] + 0.129799 CTP [cytosol] + 0.000674 Copper [cytosol] + 0.088988 L-Cysteine [cytosol] + 0.024805 DATP [cytosol] + 0.025612 DCTP [cytosol] + 0.025612 DGTP [cytosol] + 0.024805 DTTP [cytosol] + 0.000223 Enterochelin [cytosol] + 0.000223 FAD [cytosol] + 0.006388 Fe2+ [cytosol] + 0.007428 Iron (Fe3+) [cytosol] + 0.255712 L-Glutamine [cytosol] + 0.255712 L-Glutamate [cytosol] + 0.595297 Glycine [cytosol] + 0.154187 Glycogen [cytosol] + 0.000223 Reduced glutathione [cytosol] + 0.209121 GTP [cytosol] + 70.0288 H2O [cytosol] + 0.000223 Heme O [cytosol] + 0.092056 L-Histidine [cytosol] + 0.282306 L-Isoleucine [cytosol] + 0.18569 Potassium [cytosol] + 0.437778 L-Leucine [cytosol] + 3e-06 Lipoate (protein bound) [cytosol] + 0.333448 L-Lysine [cytosol] + 3.1e-05 Malonyl CoA [cytosol] + 0.149336 L-Methionine [cytosol] + 0.008253 Magnesium [cytosol] + 0.000223 5,10-Methylenetetrahydrofolate [cytosol] + 0.000658 Manganese [cytosol] + 7e-06 Molybdate [cytosol] + 7e-06 Molybdopterin cytosine dinucleotide [cytosol] + 7e-06 Molybdopterin guanine dinucleotide [cytosol] + 0.000223 Menaquinol 8 [cytosol] + 0.001345 Two linked disacharide tripeptide murein units (uncrosslinked, middle of chain) [periplasm] + 0.000605 Two disacharide linked murein units, tripeptide crosslinked tetrapeptide (A2pm->D-ala) (middle of chain) [periplasm] + 0.005381 Two linked disacharide tetrapeptide murein units (uncrosslinked, middle of chain) [periplasm] + 0.005448 Two disacharide linked murein units, tetrapeptide corsslinked tetrapeptide (A2pm->D-ala) (middle of chain) [periplasm] + 0.000673 Three disacharide linked murein units (tetrapeptide crosslinked tetrapeptide (A2pm->D-ala) & tetrapeptide corsslinked tetrapeptide (A2pm->D-ala)) (middle of chain) [periplasm] + 0.001787 NAD+ [cytosol] + 4.5e-05 NADH [cytosol] + 0.000112 NADP+ [cytosol] + 0.000335 NADPH [cytosol] + 0.012379 Ammonium [cytosol] + 0.000307 Nickel [cytosol] + 0.044164 Phosphatidylethanolamine (dihexadecanoyl, n-C16:0) [periplasm] + 0.03435 Phosphatidylethanolamine (dihexadec-9enoyl, n-C16:1) [periplasm] + 0.017704 Phosphatidylethanolamine (dioctadec-11-enoyl, n-C18:1) [periplasm] + 0.010599 Phosphatidylglycerol (dihexadecanoyl, n-C16:0) [periplasm] + 0.008244 Phosphatidylglycerol (dihexadec-9-enoyl, n-C16:1) [periplasm] + 0.004249 Phosphatidylglycerol (dioctadec-11-enoyl, n-C18:1) [periplasm] + 0.180021 L-Phenylalanine [cytosol] + 0.000223 Protoheme [cytosol] + 0.214798 L-Proline [cytosol] + 0.03327 Putrescine [cytosol] + 0.000223 Pyridoxal 5'-phosphate [cytosol] + 0.000223 Ubiquinol-8 [cytosol] + 0.000223 Riboflavin [cytosol] + 0.209684 L-Serine [cytosol] + 0.000223 Siroheme [cytosol] + 0.004126 Sulfate [cytosol] + 0.006744 Spermidine [cytosol] + 9.8e-05 Succinyl-CoA [cytosol] + 0.000223 5,6,7,8-Tetrahydrofolate [cytosol] + 0.000223 Thiamine diphosphate [cytosol] + 0.246506 L-Threonine [cytosol] + 0.055234 L-Tryptophan [cytosol] + 0.133993 L-Tyrosine [cytosol] + 5.5e-05 Undecaprenyl diphosphate [cytosol] + 0.140101 UTP [cytosol] + 0.411184 L-Valine [cytosol] + 0.000324 Zinc [cytosol] => 75.3772 ADP [cytosol] + 75.3772 H+ [cytosol] + 75.3732 Phosphate [cytosol] + 0.749831 Diphosphate [cytosol]

Genes: hscC, rsgA

Subsystem: Biomass and maintenance functions